NT5006 (franciscozorrilla/melanie_screen_GEMs): Pyruvate metabolism
Organism: an organism or community that the file does not name
8 reactions and 14 genes.
The model file names no subsystems; reactions are grouped by the subsystem or pathway that their identifiers have in BiGG, VMH, KEGG or MetaCyc, so a group may be only a fragment of its pathway.

reaction | equation | compartment | EC | gene rule | PMID
ACALD: Acetaldehyde dehydrogenase (acetylating) | Acetaldehyde + Coenzyme A + Nicotinamide adenine dinucleotide <-> Acetyl-CoA + H+ + Nicotinamide adenine dinucleotide - reduced | cytosol | 1.2.1.10 | NZ_CP068170_1_3157 | -
PTAr: Phosphotransacetylase | Acetyl-CoA + Phosphate <-> Acetyl phosphate + Coenzyme A | cytosol | 2.3.1.8 | - | -
ACKr: Acetate kinase | Acetate + ATP <-> Acetyl phosphate + ADP | cytosol | 2.7.2.15 | NZ_CP068170_1_1138 or NZ_CP068170_1_1393 | -
ALR3: Aldose reductase (acetol) | Acetol + H+ + Nicotinamide adenine dinucleotide phosphate - reduced -> (S)-Propane-1,2-diol + Nicotinamide adenine dinucleotide phosphate | cytosol | - | - | -
LDH_D: D-lactate dehydrogenase | D-Lactate + Nicotinamide adenine dinucleotide <-> H+ + Nicotinamide adenine dinucleotide - reduced + Pyruvate | cytosol | 1.1.1.28 | NZ_CP068170_1_736 | -
PFL: Pyruvate formate lyase | Coenzyme A + Pyruvate -> Acetyl-CoA + Formate | cytosol | 2.3.1.54 | NZ_CP068170_1_1874 or NZ_CP068170_1_1875 or (NZ_CP068170_1_115 and NZ_CP068170_1_116) or (NZ_CP068170_1_115 and NZ_CP068170_1_1548) or (NZ_CP068170_1_1827 and NZ_CP068170_1_1828) or (NZ_CP068170_1_1874 and NZ_CP068170_1_1875) | -
NAabcO: Sodium transport out via ABC system | ATP [cytosol] + H2O [cytosol] + Sodium [cytosol] -> ADP [cytosol] + H+ [cytosol] + Phosphate [cytosol] + Sodium [extracellular space] | several | 3.6.3.15, 3.6.3.7 | NZ_CP068170_1_717 and NZ_CP068170_1_718 | -
OAADC: Oxaloacetate decarboxylase | H+ + Oxaloacetate -> CO2 + Pyruvate | cytosol | 4.1.1.3 | NZ_CP068170_1_1361 | -

Genes: NZ_CP068170_1_3157, NZ_CP068170_1_1138, NZ_CP068170_1_1393, NZ_CP068170_1_736, NZ_CP068170_1_717, NZ_CP068170_1_718, NZ_CP068170_1_1361, NZ_CP068170_1_1874, NZ_CP068170_1_1875, NZ_CP068170_1_115, NZ_CP068170_1_116, NZ_CP068170_1_1548, NZ_CP068170_1_1827, NZ_CP068170_1_1828